De Novo Triacylglycerol Biosynthesis TG(20:0/18:0/a-17:0) (SMP0105483, PW106524)

Organism: Rattus norvegicus
Category: Metabolic

Steps
1. NADH + Dihydroxyacetone phosphate + Hydrogen Ion => NAD + Glycerol 3-phosphate; enzyme: Glycerol-3-phosphate dehydrogenase [NAD(+)], cytoplasmic (Gpd1l)
2. Eicosanoyl-CoA + Glycerol 3-phosphate => Coenzyme A + LPA(20:0/0:0); enzyme: Glycerol-3-phosphate acyltransferase 2, mitochondrial (Gpat2)
3. Transport: LPA(20:0/0:0) [Mitochondrial Outer Membrane] => LPA(20:0/0:0) [Endoplasmic Reticulum Membrane]
4. LPA(20:0/0:0) + Stearoyl-CoA => Coenzyme A + PA(20:0/18:0); enzyme: 1-acylglycerol-3-phosphate O-acyltransferase 1
5. Water + PA(20:0/18:0) => DG(20:0/18:0/0:0) + Phosphate; enzyme: Lipin 2
6. DG(20:0/18:0/0:0) + Anteisoheptadecanoyl-CoA => Coenzyme A + TG(20:0/18:0/a-17:0); enzyme: Diacylglycerol O-acyltransferase (Dgat1)

Linked pathways
Glycolysis via Dihydroxyacetone phosphate

Proteins
Glycerol-3-phosphate dehydrogenase [NAD(+)] (Gpd1l, D3ZAP9); Glycerol-3-phosphate acyltransferase 2, mitochondrial (Gpat2, D3ZI76); 1-acylglycerol-3-phosphate O-acyltransferase 1; Lipin 2; Diacylglycerol O-acyltransferase 1 (Dgat1, Q9ERM3)

Metabolites
Anteisoheptadecanoyl-CoA; Coenzyme A; DG(20:0/18:0/0:0); Dihydroxyacetone phosphate; Eicosanoyl-CoA; Glycerol 3-phosphate; Hydrogen Ion; LPA(20:0/0:0); NAD; NADH; PA(20:0/18:0); Phosphate; Stearoyl-CoA; TG(20:0/18:0/a-17:0); Water

Summary
A triglyceride (TG, triacylglycerol, TAG, or triacylglyceride) is an ester derived from glycerol and three fatty acids. Triglycerides are the main constituents of body fat in humans and other animals, as well as vegetable fat. They are also present in the blood to enable the bidirectional transference of adipose fat and blood glucose from the liver, and are a major component of human skin oils (Wikipedia). De novo biosynthesis of triglycerides is also known as the phosphatidic acid pathway, and it is mainly associated with the liver and adipose tissue. All membrane-localized enzymes are coloured dark green in the image. First, dihydroxyacetone phosphate (or glycerone phosphate) from glycolysis is used by the cytosolic enzyme glycerol-3-phosphate dehydrogenase [NAD(+)] to synthesize sn-glycerol 3-phosphate. Second, the mitochondrial outer membrane enzyme glycerol-3-phosphate acyltransferase esterifies an acyl-group to the sn-1 position of sn-glycerol 3-phosphate to form 1-acyl-sn-glycerol 3-phosphate (lysophosphatidic acid or LPA). The next three steps are localized to the endoplasmic reticulum membrane. The enzyme 1-acyl-sn-glycerol-3-phosphate acyltransferase converts LPA into phosphatidic acid (1,2-diacyl-sn-glycerol 3-phosphate) by esterifying an acyl-group to the sn-2 position of the glycerol backbone. Next, magnesium-dependent phosphatidate phosphatase catalyzes the conversion of phosphatidic acid into diacylglycerol. Last, the enzyme diacylglycerol O-acyltransferase synthesizes triacylglycerol from diacylglycerol and a fatty acyl-CoA.